Flavonoid, isoflavonoid, and polyphenol metabolism in Bacillus cereus HuB2 9
Subsystem of AGORA2 Bacillus cereus HuB2 9, a genome-scale metabolic model of Bacillus cereus HuB2 9, version 2.01. It holds 33 reactions and 22 genes.

1. S-Adenosyl-L-methionine:Anhalonidine O-methyltransferase
   Anhalonidine + S-Adenosyl-L-methionine <=> S-Adenosyl-L-homocysteine + Anhalonine + H+  (cytosol)
   Genes: IGI_RS21245 or WP_000428841.1

2. S-adenosyl-L-methionine:aklanonate O-methyltransferase
   Aklanonic acid + S-Adenosyl-L-methionine <=> S-Adenosyl-L-homocysteine + Aklanonic acid methyl ester  (cytosol)
   Genes: WP_000428841.1 or IGI_RS21245

3. S-Adenosyl-L-methionine:zymosterol C-methyltransferase
   S-Adenosyl-L-methionine + zymosterol <=> S-Adenosyl-L-homocysteine + Fecosterol + H+  (cytosol)
   Genes: IGI_RS16210 or WP_000679621.1

4. S-Adenosyl-L-methionine: Cycloartenol Methyltransferase
   S-Adenosyl-L-methionine + Cycloartenol <=> 24-Methylenecycloartanol + S-Adenosyl-L-homocysteine + H+  (cytosol)
   Genes: IGI_RS16210 or WP_000679621.1

5. S-Adenosyl-L-methionine:D-cathine N-methyltransferase
   S-Adenosyl-L-methionine + Cathine <=> S-Adenosyl-L-homocysteine + H+ + (+)-Pseudoephedrine  (cytosol)
   Genes: WP_000428841.1 or IGI_RS21245

6. S-adenosyl-L-methionine:4-demethylpremithramycinone O-methyltransferase
   4-Demethylpremithramycinone + S-Adenosyl-L-methionine <=> S-Adenosyl-L-homocysteine + H+ + Premithramycinone  (cytosol)
   Genes: WP_000428841.1 or IGI_RS21245

7. S-adenosyl-L-methionine:demethylspheroidene O-methyltransferase
   S-Adenosyl-L-methionine + Hydroxyspirilloxanthin <=> S-Adenosyl-L-homocysteine + H+ + Spirilloxanthin  (cytosol)
   Genes: WP_000428841.1 or IGI_RS21245

8. S-adenosyl-L-methionine:demethylspheroidene O-methyltransferase
   3,4-Dehydrorhodopin + S-Adenosyl-L-methionine <=> S-Adenosyl-L-homocysteine + Anhydrorhodovibrin + H+  (cytosol)
   Genes: WP_000428841.1 or IGI_RS21245

9. S-adenosyl-L-methionine:demethylspheroidene O-methyltransferase
   S-Adenosyl-L-methionine + Demethylspheroidene <=> S-Adenosyl-L-homocysteine + H+ + Spheroidene  (cytosol)
   Genes: IGI_RS21245 or WP_000428841.1

10. S-adenosyl-L-methionine:demethylspheroidene O-methyltransferase
   3,4-Dihydrorhodovibrin + S-Adenosyl-L-methionine <=> S-Adenosyl-L-homocysteine + H+ + 3,4,3,4-Tetrahydrospirilloxanthin  (cytosol)
   Genes: WP_000428841.1 or IGI_RS21245

11. S-adenosyl-L-methionine:demethylspheroidene O-methyltransferase
   S-Adenosyl-L-methionine + Rhodopin <=> 3,4-Dihydroanhydrorhodovibrin + S-Adenosyl-L-homocysteine + H+  (cytosol)
   Genes: IGI_RS21245 or WP_000428841.1

12. S-Adenosyl-L-methionine: Floramultine O-methyltransferase
   S-Adenosyl-L-methionine + Floramultine <=> S-Adenosyl-L-homocysteine + H+ + Kreysigine  (cytosol)
   Genes: WP_000428841.1 or IGI_RS21245

13. S-Adenosyl-L-methionine: 2-Hexaprenyl-6-methoxy-1,4-benzoquinone methyltransferase
   2-Hexaprenyl-6-methoxy-1,4-benzoquinone + S-Adenosyl-L-methionine <=> 2-Hexaprenyl-3-methyl-6-methoxy-1,4-benzoquinone + S-Adenosyl-L-homocysteine + H+  (cytosol)
   Genes: WP_000428841.1 or IGI_RS21245

14. S-Adenosyl-L-methionine: 2-Hexaprenyl-6-hydroxyphenol methyltransferase
   2-Hexaprenyl-6-hydroxyphenol + S-Adenosyl-L-methionine <=> 2-Hexaprenyl-6-methoxyphenol + S-Adenosyl-L-homocysteine + H+  (cytosol)
   Genes: WP_000428841.1 or IGI_RS21245

15. S-Adenosyl-L-methionine:Isoandrocymbine O-methyltransferase
   S-Adenosyl-L-methionine + Isoandrocymbine <=> S-Adenosyl-L-homocysteine + H+ + O-Methylandrocymbine  (cytosol)
   Genes: IGI_RS21245 or WP_000428841.1

16. S-adenosyl-L-methionine:juvenile hormone III acid O-methyltransferase
   S-Adenosyl-L-methionine + Juvenile hormone III acid <=> S-Adenosyl-L-homocysteine + Juvenile hormone III  (cytosol)
   Genes: WP_000428841.1 or IGI_RS21245

17. S-adenosyl-L-methionine:2-methyl-6-phytyl-1,4-benzoquinol C3-methyltransferase
   2-Methyl-6-phytylquinol + S-Adenosyl-L-methionine <=> 2,3-Dimethyl-5-phytylquinol + S-Adenosyl-L-homocysteine + H+  (cytosol)
   Genes: IGI_RS21245 or WP_000428841.1

18. S-adenosyl-L-methionine:16-methoxy-2,3-dihydro-3-hydroxytabersonine N-methyltransferase
   16-Methoxy-2,3-dihydro-3-hydroxytabersonine + S-Adenosyl-L-methionine <=> S-Adenosyl-L-homocysteine + Deacetoxyvindoline + H+  (cytosol)
   Genes: IGI_RS19560 or WP_000851101.1

19. S-Adenosyl-L-methionine:norephedrine N-methyltransferase
   S-Adenosyl-L-methionine + Norephedrine <=> S-Adenosyl-L-homocysteine + Ephedrine + H+  (cytosol)
   Genes: IGI_RS21245 or WP_000428841.1

20. S-adenosyl-L-methionine:nogalonic-acid O-methyltransferase
   S-Adenosyl-L-methionine + Nogalonic acid <=> S-Adenosyl-L-homocysteine + Nogalonic acid methyl ester  (cytosol)
   Genes: IGI_RS21245 or WP_000428841.1

21. Deoxylimonate A-ring-lactonohydrolase
   Deoxylimonate + H2O <=> Deoxylimononic acid D-ring-lactone + H+  (cytosol)
   Genes: IGI_RS18350 or IGI_RS03875

22. hydroxycinnamoyl-CoA:anthocyanidin 3,5-diglucoside 5-O-glucoside-6-O-hydroxycinnamoyltransferase
   Caffeoyl-CoA + Pelargonidin 3,5-di-beta-D-glucoside <=> CoA + H+ + Pelargonidin 3-glucoside 5-caffeoylglucoside  (cytosol)
   Genes: IGI_RS00160

23. hydroxycinnamoyl-CoA:anthocyanidin 3,5-diglucoside 5-O-glucoside-6-O-hydroxycinnamoyltransferase
   Caffeoyl-CoA + Delphinidin 3,5-diglucoside <=> CoA + Delphinidin 3-glucoside 5-caffoyl-glucoside + H+  (cytosol)
   Genes: IGI_RS00160

24. hydroxycinnamoyl-CoA:anthocyanidin 3,5-diglucoside 5-O-glucoside-6-O-hydroxycinnamoyltransferase
   4-coumaroyl-CoA(4-) + Pelargonidin 3,5-di-beta-D-glucoside <=> Pelargonidin 3-O-beta-D-glucoside 5-O-(6-coumaroyl-beta-D-glucoside) + CoA  (cytosol)
   Genes: IGI_RS00160

25. hydroxycinnamoyl-CoA:anthocyanidin 3,5-diglucoside 5-O-glucoside-6-O-hydroxycinnamoyltransferase
   4-coumaroyl-CoA(4-) + Delphinidin 3,5-diglucoside <=> Delphinidin 3-O-beta-D-glucoside 5-O-(6-coumaroyl-beta-D-glucoside) + CoA  (cytosol)
   Genes: IGI_RS00160

26. hydroxycinnamoyl-CoA:anthocyanidin 3,5-diglucoside 5-O-glucoside-6-O-hydroxycinnamoyltransferase
   Caffeoyl-CoA + Cyanin <=> Cyanidin 3-glucoside 5-caffeoylglucoside + CoA + H+  (cytosol)
   Genes: IGI_RS00160

27. hydroxycinnamoyl-CoA:anthocyanidin 3,5-diglucoside 5-O-glucoside-6-O-hydroxycinnamoyltransferase
   4-coumaroyl-CoA(4-) + Cyanin <=> Cyanidin 3-O-beta-D-glucoside 5-O-(6-coumaroyl-beta-D-glucoside) + CoA  (cytosol)
   Genes: IGI_RS00160

28. Kievitone-hydrate hydro-lyase
   Kievitone hydrate <=> H2O + Kievitone  (cytosol)
   Genes: IGI_RS09750

29. (R)-mandelate:NAD+ 2-oxidoreductase
   NAD+ + (R)-Mandelate <=> Benzoylformate + H+ + NADH  (cytosol)
   Genes: IGI_RS15320 or WP_000414844.1 or WP_000039420.1 or IGI_RS08675

30. (R)-(+)-Citronellal:NAD+ Oxidoreductase
   H2O + NAD+ + (R)-(+)-Citronellal <=> Citronellate + 2 H+ + NADH  (cytosol)
   Genes: IGI_RS08675 or WP_000039420.1 or WP_000414844.1 or IGI_RS15320

31. (S)-(-)-Citronellal:NAD+ Oxidoreductase
   H2O + NAD+ + (S)-3,7-Dimethyloct-6-enal <=> Citronellate + 2 H+ + NADH  (cytosol)
   Genes: IGI_RS15320 or WP_000414844.1 or WP_000039420.1 or IGI_RS08675

32. violaxanthin-neoxanthin isomerase (epoxide-opening)
   Violaxanthin <=> Neoxanthin  (cytosol)
   Genes: WP_001166469.1 or WP_000264991.1 or WP_000102868.1 or WP_000208273.1 or WP_001042060.1 or IGI_RS15105 or WP_001033547.1 or WP_000134950.1

33. violaxanthin-neoxanthin isomerase (epoxide-opening)
   9-cis-Neoxanthin <=> 9-cis-Violaxanthin  (cytosol)
   Genes: WP_000134950.1 or WP_001033547.1 or IGI_RS15105 or WP_001042060.1 or WP_000208273.1 or WP_000102868.1 or WP_000264991.1 or WP_001166469.1